Gut microbiome atlas model msp_1808: Steroid hormone biosynthesis
Organism: Prevotella veroralis (metagenomic species pangenome msp_1808)
10 reactions.
The model file names no subsystems; reactions are grouped by the subsystem or pathway that their identifiers have in BiGG, VMH, KEGG or MetaCyc, so a group may be only a fragment of its pathway.

reaction | equation | compartment | EC | gene rule | PMID
rxn02035: Cortisol:NADP+ 11-oxidoreductase | NADPH + H+ + Cortisone -> NADP + Cortisol | cytosol | 1.1.1.146 | - | -
rxn02444: 3beta-Hydroxyandrost-5-en-17-one 3-sulfate sulfohydrolase | H2O + Dehydroepiandrosterone sulfate -> Sulfate + H+ + DHA | cytosol | 3.1.6.2 | - | -
rxn14180: Cholesterol-sulfate sulfohydrolase | Sulfate + Cholesterol <-> H2O + Cholesterol sulfate | cytosol | 3.1.6.2 | - | -
rxn14238: Pregnenolone-sulfate sulfohydrolase | Sulfate + Pregnenolone <-> H2O + Pregnenolone sulfate | cytosol | 3.1.6.2 | - | -
rxn02718: Corticosterone:NADP+ 11-oxidoreductase | NADP + Corticosterone <-> NADPH + H+ + 11-Dehydrocorticosterone | cytosol | 1.1.1.146 | - | -
rxn02798: Estrone 3-sulfate sulfohydrolase | H2O + Estrone 3-sulfate -> Sulfate + H+ + Estrone | cytosol | 3.1.6.1 | - | -
rxn03256: 11beta-Hydroxyandrost-4-ene-3,17-dione:NADP+ 11-oxidoreductase | NADP + 4-Androsten-11beta-ol-3,17-dione <-> NADPH + H+ + Adrenosterone | cytosol | 1.1.1.146 | - | -
rxn03258 | S-Adenosyl-L-methionine + 2-Hydroxyestrone -> S-Adenosyl-homocysteine + H+ + 2-Methoxyestrone | cytosol | 2.1.1.6 | - | -
rxn03260 | S-Adenosyl-L-methionine + 2-OH-Estradiol -> S-Adenosyl-homocysteine + H+ + 2-Methoxyestradiol-17beta | cytosol | 2.1.1.- | - | -
rxn03310: Tetrahydrocorticosterone:NADP+ 11-oxidoreductase | NADP + Tetrahydrocorticosterone <-> NADPH + H+ + 5beta-Pregnane-3alpha,21-diol-11,20-dione | cytosol | 1.1.1.146 | - | -